SRR9275443.asm1 (Gibbons-Lab/2021_microbiome_course_data): Vitamins and Cofactor Biosynthesis
Organism: an organism or community that the file does not name
5 reactions and 1 gene.
The model file names no subsystems; reactions are grouped by the subsystem or pathway that their identifiers have in BiGG, VMH, KEGG or MetaCyc, so a group may be only a fragment of its pathway.

1. Hydroxymethylpyrimidine kinase (CTP)
   4-Amino-5-hydroxymethyl-2-methylpyrimidine + CTP => 4-Amino-2-methyl-5-phosphomethylpyrimidine + CDP + H+  (cytosol)
   Genes: k141_33_143

2. Hydroxymethylpyrimidine kinase (UTP)
   4-Amino-5-hydroxymethyl-2-methylpyrimidine + UTP => 4-Amino-2-methyl-5-phosphomethylpyrimidine + H+ + UDP  (cytosol)
   Genes: k141_33_143

3. Hydroxymethylpyrimidine kinase (GTP)
   4-Amino-5-hydroxymethyl-2-methylpyrimidine + GTP => 4-Amino-2-methyl-5-phosphomethylpyrimidine + GDP + H+  (cytosol)
   Genes: k141_33_143

4. Phosphopantothenate-cysteine ligase, EC 6.3.2.5
   D-4'-Phosphopantothenate + CTP + L-Cysteine => N-((R)-4-Phosphopantothenoyl)-L-cysteine + CDP + H+ + Phosphate  (cytosol)

5. Protoporphyrinogen oxidase (anaerobic, FAD)
   3 FAD + Protoporphyrinogen IX => 3 FADH2 + Protoporphyrin  (cytosol)